# Ubiquinone and other terpenoid-quinone biosynthesis - Rhodococcus sp. DK17
KEGG pathway rhdk00130
Organism: Rhodococcus sp. DK17 (Prokaryotes > Bacteria > Actinomycetota > Rhodococcus)
Projected from a reference pathway through KEGG orthologs, so not all of it need apply to this organism.
Only part of this genome's gene assignments is listed here.
Class: Metabolism > Metabolism of cofactors and vitamins

Reactions
* Isochorismate => 2-Succinyl-5-enolpyruvyl-6-hydroxy-3-cyclohexene-1-carboxylate. Isochorismate + 2-Oxoglutarate <=> 2-Succinyl-5-enolpyruvyl-6-hydroxy-3-cyclohexene-1-carboxylate + CO2 (R08165, EC 2.2.1.9). Catalysed by 2-succinyl-5-enolpyruvyl-6-hydroxy-3-cyclohexene-1-carboxylate synthase: menD (PST05_10160).
* 2-Succinylbenzoate => 2-Succinylbenzoyl-CoA. ATP + 2-Succinylbenzoate + CoA <=> AMP + Diphosphate + 2-Succinylbenzoyl-CoA (R04030, EC 6.2.1.26). Catalysed by o-succinylbenzoate---CoA ligase: menE (PST05_10230).
* 2-Polyprenyl-6-hydroxyphenol => 2-Polyprenyl-6-methoxyphenol. 2-Polyprenyl-6-hydroxyphenol + S-Adenosyl-L-methionine <=> 2-Polyprenyl-6-methoxyphenol + S-Adenosyl-L-homocysteine (R08769, EC 2.1.1.222). Catalysed by 2-polyprenyl-6-hydroxyphenyl methylase / 3-demethylubiquinone-9 3-methyltransferase: ubiG (PST05_26010).
* 3-Demethylubiquinol => Ubiquinol. S-Adenosyl-L-methionine + 3-Demethylubiquinol <=> S-Adenosyl-L-homocysteine + Ubiquinol (R12657, EC 2.1.1.64). Catalysed by 2-polyprenyl-6-hydroxyphenyl methylase / 3-demethylubiquinone-9 3-methyltransferase: ubiG.
